A KEGG organism pathway
Organism: Chryseobacterium sp. IHB B 17019 (Prokaryotes > Bacteria > Bacteroidota > Chryseobacterium)
Derived from the reference map by orthology, which does not show that the pathway is active here.

[Reaction sequence 1]
Step 1: D-Galactose <=> alpha-D-Galactose (R10619, EC 5.1.3.3). Catalysed by aldose 1-epimerase: ATE47_03270.
Step 2: alpha-D-Galactose => alpha-D-Galactose 1-phosphate. ATP + alpha-D-Galactose <=> ADP + alpha-D-Galactose 1-phosphate (R01092, EC 2.7.1.6). Catalysed by galactokinase: ATE47_03330.
Step 3: alpha-D-Galactose 1-phosphate + UDP-glucose <=> UDP-alpha-D-galactose + D-Glucose 1-phosphate. UDP-glucose + alpha-D-Galactose 1-phosphate <=> D-Glucose 1-phosphate + UDP-alpha-D-galactose (R00955, EC 2.7.7.12). Catalysed by UDPglucose--hexose-1-phosphate uridylyltransferase: ATE47_03335.
Step 4: UDP-alpha-D-galactose <=> UDP-glucose. UDP-glucose <=> UDP-alpha-D-galactose (R00291, EC 5.1.3.2). Catalysed by UDP-glucose 4-epimerase: ATE47_05270.

[Further reactions]
D-Tagatose 6-phosphate <=> D-Tagatose 1,6-bisphosphate. D-Tagatose 6-phosphate + ATP <=> D-Tagatose 1,6-bisphosphate + ADP (R03236, EC 2.7.1.11). Catalysed by 6-phosphofructokinase 1: ATE47_12680; 6-phosphofructokinase 2: ATE47_10920.
D-Tagatose 6-phosphate <=> D-Tagatose 1,6-bisphosphate. CTP + D-Tagatose 6-phosphate <=> CDP + D-Tagatose 1,6-bisphosphate (R03237, EC 2.7.1.11). Catalysed by 6-phosphofructokinase 1: ATE47_12680; 6-phosphofructokinase 2: ATE47_10920.
D-Tagatose 6-phosphate <=> D-Tagatose 1,6-bisphosphate. UTP + D-Tagatose 6-phosphate <=> UDP + D-Tagatose 1,6-bisphosphate (R03238, EC 2.7.1.11). Catalysed by 6-phosphofructokinase 1: ATE47_12680; 6-phosphofructokinase 2: ATE47_10920.
D-Tagatose 6-phosphate <=> D-Tagatose 1,6-bisphosphate. ITP + D-Tagatose 6-phosphate <=> IDP + D-Tagatose 1,6-bisphosphate (R03239, EC 2.7.1.11). Catalysed by 6-phosphofructokinase 1: ATE47_12680; 6-phosphofructokinase 2: ATE47_10920.
D-Galactose <=> D-Tagatose (R13545, EC 5.3.1.4). Catalysed by L-arabinose isomerase: ATE47_03265.
alpha-D-Glucose <=> alpha-D-Glucose 6-phosphate. ATP + alpha-D-Glucose <=> ADP + alpha-D-Glucose 6-phosphate (R01786, EC 2.7.1.2). Catalysed by glucokinase: ATE47_03675; glucokinase: ATE47_17535.
Galactan => D-Galactose. Galactan + H2O <=> D-Galactose + Galactan (R01105, EC 3.2.1.23). Catalysed by beta-galactosidase: ATE47_14920.
D-Glucose 1-phosphate <=> alpha-D-Glucose 6-phosphate (R00959, EC 5.4.2.2). Catalysed by phosphoglucomutase: ATE47_07745.

Name of this pathway: Galactose metabolism - Chryseobacterium sp. IHB B 17019
KEGG pathway cih00052
Class: Metabolism > Carbohydrate metabolism

[Modules complete in this genome]
Galactose degradation, Leloir pathway, galactose => alpha-D-glucose-1P (M00632)
UDP-Gal biosynthesis, Gal => UDP-Gal (M00554)
